Ascorbate and aldarate metabolism in an organism or community that the file does not name
Subsystem of Model Exported from COBRA Toolbox (emilpaulitz/PCM), a genome-scale metabolic model of an organism or community that the file does not name. It holds 6 reactions and 19 genes.

- 2 Glutathione + Dehydroascorbate -> Ascorbate + Glutathione disulfide in the chloroplast. glutathione:dehydroascorbate oxidoreductase (EC 1.8.5.1), encoded by LOC120070347. Imported from aragem model, gpr from Uniprot
- D-Mannose 1-phosphate + GDP-L-galactose -> beta-L-Galactose 1-phosphate + GDP-mannose in the chloroplast. GDP-beta-L-galactose:hexose 1-phosphate guanylyltransferase (EC 2.7.7.69), encoded by Potri.001G355600 or Potri.011G087200 or Potri.017G126100. Evidence and GPR from Uniprot or BRENDA
- H2O, water + beta-L-Galactose 1-phosphate -> Orthophosphate + 2 H+, proton + L-Galactose in the chloroplast. beta-L-galactose-1-phosphate phosphohydrolase (EC 3.1.3.93), encoded by LOC120087575. Imported from aragem model, gpr from Uniprot
- Adenosine 5-triphosphate + H+, proton + D-Glucuronate -> Adenosine 5-diphosphate + D-Glucuronate 1-phosphate in the chloroplast. ATP:D-glucuronate 1-phosphotransferase (EC 2.7.1.43), encoded by Potri.001G343400. Evidence and GPR from Uniprot or BRENDA
- H2O, water + 2 Nicotinamide adenine dinucleotide + UDP-Glucose -> 2 Nicotinamide adenine dinucleotide - reduced + UDP-glucuronate in the chloroplast. UDP-glucose:NAD+ 6-oxidoreductase (EC 1.1.1.22), encoded by Potri.008G094300 or Potri.010G159800 or Potri.017G092000 or Potri.004G118600. Evidence and GPR from Uniprot or BRENDA
- UDP-glucuronate <-> UDP-D-galacturonate in the chloroplast. UDP-glucuronate 4-epimerase (EC 5.1.3.6), encoded by Potri.006G178500 or Potri.002G116800 or Potri.002G146500 or Potri.001G320000 or Potri.014G068400 or Potri.003G114600 or Potri.018G100400 or Potri.012G128200 or Potri.017G059100. Evidence and GPR from Uniprot or BRENDA

Genes: LOC120087575, LOC120070347, Potri.006G178500, Potri.002G116800, Potri.002G146500, Potri.001G320000, Potri.014G068400, Potri.003G114600, Potri.018G100400, Potri.012G128200, Potri.017G059100, Potri.001G355600, Potri.011G087200, Potri.017G126100, Potri.001G343400, Potri.008G094300, Potri.010G159800, Potri.017G092000, Potri.004G118600